Cardiolipin Biosynthesis CL(i-12:0/18:2(9Z,11Z)/a-17:0/i-21:0) (SMP0049191, PW050099)

Organism: Homo sapiens
Category: Disease

Reactions and transport:
1. NADH + Dihydroxyacetone phosphate + Hydrogen Ion => NAD + Glycerol 3-phosphate; enzyme: Glycerol-3-phosphate dehydrogenase [NAD(+)], cytoplasmic (GPD1)
2. Isododecanoyl-CoA + Glycerol 3-phosphate => Coenzyme A + LPA(i-12:0/0:0); enzyme: Glycerol-3-phosphate acyltransferase 1, mitochondrial (GPAM)
3. LPA(i-12:0/0:0) + (9Z,11Z)-Octadecadienoyl-CoA => Coenzyme A + PA(i-12:0/18:2(9Z,11Z)); enzyme: 1-acyl-sn-glycerol-3-phosphate acyltransferase epsilon (AGPAT5)
4. Cytidine triphosphate + PA(i-12:0/18:2(9Z,11Z)) => CDP-DG(i-12:0/18:2(9Z,11Z)) + Pyrophosphate; enzyme: Phosphatidate cytidylyltransferase 2 (CDS2); EC 2.7.7.41
5. CDP-DG(i-12:0/18:2(9Z,11Z)) + Glycerol 3-phosphate => Cytidine monophosphate + PGP(i-12:0/18:2(9Z,11Z)); enzyme: CDP-diacylglycerol--glycerol-3-phosphate 3-phosphatidyltransferase, mitochondrial (PGS1); EC 2.7.8.5
6. PGP(i-12:0/18:2(9Z,11Z)) + Water => PG(i-12:0/18:2(9Z,11Z)) + Phosphate; enzyme: Phosphatidylglycerophosphatase and protein-tyrosine phosphatase 1 (PTPMT1)
7. CDP-DG(a-17:0/i-21:0) + PG(i-12:0/18:2(9Z,11Z)) => Cytidine monophosphate + CL(i-12:0/18:2(9Z,11Z)/a-17:0/i-21:0); enzyme: Cardiolipin synthase (CRLS1)

Linked pathways:
Glycolysis via Dihydroxyacetone phosphate

Proteins:
Phosphatidate cytidylyltransferase 2 (CDS2, O95674); Cardiolipin synthase (CRLS1, Q9UJA2); CDP-diacylglycerol--glycerol-3-phosphate 3-phosphatidyltransferase, mitochondrial (PGS1, Q32NB8); Glycerol-3-phosphate acyltransferase 1, mitochondrial (GPAM, Q9HCL2); Glycerol-3-phosphate dehydrogenase [NAD(+)], cytoplasmic (GPD1, P21695); Phosphatidylglycerophosphatase and protein-tyrosine phosphatase 1 (PTPMT1, Q8WUK0); 1-acyl-sn-glycerol-3-phosphate acyltransferase epsilon (AGPAT5, Q9NUQ2)

Metabolites:
(9Z,11Z)-Octadecadienoyl-CoA; CDP-DG(a-17:0/i-21:0); CDP-DG(i-12:0/18:2(9Z,11Z)); CL(i-12:0/18:2(9Z,11Z)/a-17:0/i-21:0); Coenzyme A; Cytidine monophosphate; Cytidine triphosphate; Dihydroxyacetone phosphate; Glycerol 3-phosphate; Hydrogen Ion; Isododecanoyl-CoA; LPA(i-12:0/0:0); NAD; NADH; PA(i-12:0/18:2(9Z,11Z)); PG(i-12:0/18:2(9Z,11Z)); PGP(i-12:0/18:2(9Z,11Z)); Phosphate; Pyrophosphate; Water

Summary:
Cardiolipin (CL) is an important component of the inner mitochondrial membrane where it constitutes about 20% of the total lipid composition. It is essential for the optimal function of numerous enzymes that are involved in mitochondrial energy metabolism. (Wikipedia) Cardiolipin biosynthesis occurs mainly in the mitochondria, but there also exists an alternative synthesis route for CDP-diacylglycerol that takes place in the endoplasmic reticulum. This second route may supplement this pathway. All membrane-localized enzymes are coloured dark green in the image. First, dihydroxyacetone phosphate (or glycerone phosphate) from glycolysis is used by the cytosolic enzyme glycerol-3-phosphate dehydrogenase [NAD(+)] to synthesize sn-glycerol 3-phosphate. Second, the mitochondrial outer membrane enzyme glycerol-3-phosphate acyltransferase esterifies an acyl-group to the sn-1 position of sn-glycerol 3-phosphate to form 1-acyl-sn-glycerol 3-phosphate (lysophosphatidic acid or LPA). Third, the enzyme 1-acyl-sn-glycerol-3-phosphate acyltransferase converts LPA into phosphatidic acid (PA or 1,2-diacyl-sn-glycerol 3-phosphate) by esterifying an acyl-group to the sn-2 position of the glycerol backbone. PA is then transferred to the inner mitochondrial membrane to continue cardiolipin synthesis. Fourth, magnesium-dependent phosphatidate cytidylyltransferase catalyzes the conversion of PA into CDP-diacylglycerol. Fifth, CDP-diacylglycerol--glycerol-3-phosphate 3-phosphatidyltransferase synthesizes phosphatidylglycerophosphate (PGP). Sixth, phosphatidylglycerophosphatase and protein-tyrosine phosphatase dephosphorylates PGP to form phosphatidylglycerol (PG). Last, cardiolipin synthase catalyzes the synthesis of cardiolipin by transferring a phosphatidyl group from a second CDP-diacylglycerol to PG. It requires a divalent metal cation cofactor. Newly synthesized cardiolipins undergo remodeling, a process carried out by the enzyme tafazzin. A mutated tafazzin gene disrupts this post-synthetic remodeling and causes Barth syndrome (BTHS), an X-linked human disease (PMID: 16973164). BTHS patients seem to lack acyl specificity and consequently, many potential cardiolipin species can exist (PMID: 16226238).

References:
PMID 16678169, PMID 21173190, PMID 22409430, PMID 18238778, PMID 16460752, PMID 24549054, PMID 7772607, PMID 14702039, PMID 17974005